Carnobacterium_maltaromaticum_A35_bc79_testmultiplegenomes (TheMEMOLab/SalmonMicrobialGenomeAtlas_SMGA): Folate metabolism
Organism: Carnobacterium maltaromaticum
13 reactions and 17 genes.

- ATP + Dihydropteroate + L-glutamate => ADP + 7,8-Dihydrofolate + proton + hydrogenphosphate in the cytosol. dihydrofolate synthase (EC 6.3.2.12, 6.3.2.17), encoded by (Carnobacterium_maltaromaticum_A35_bc79__testmultiplegenomes.RAST.CDS.1522 or Carnobacterium_maltaromaticum_A35_bc79__testmultiplegenomes.RAST.CDS.1521) and (Carnobacterium_maltaromaticum_A35_bc79__testmultiplegenomes.RAST.CDS.1521 or Carnobacterium_maltaromaticum_A35_bc79__testmultiplegenomes.RAST.CDS.1522).
- 7,8-Dihydrofolate + Nicotinamide adenine dinucleotide phosphate <=> Folate + Nicotinamide adenine dinucleotide phosphate - reduced in the cytosol. dihydrofolate reductase, encoded by Carnobacterium_maltaromaticum_A35_bc79__testmultiplegenomes.RAST.CDS.1890.
- 7,8-Dihydrofolate + proton + Nicotinamide adenine dinucleotide phosphate - reduced <=> Nicotinamide adenine dinucleotide phosphate + 5,6,7,8-Tetrahydrofolate in the cytosol. Dihydrofolate Reductase (EC 1.5.1.3), encoded by Carnobacterium_maltaromaticum_A35_bc79__testmultiplegenomes.RAST.CDS.1890.
- ATP + Formate + 5,6,7,8-Tetrahydrofolate => 10-Formyltetrahydrofolate + ADP + hydrogenphosphate in the cytosol. Formate-Tetrahydrofolate Ligase, encoded by Carnobacterium_maltaromaticum_A35_bc79__testmultiplegenomes.RAST.CDS.1879 or Carnobacterium_maltaromaticum_A35_bc79__testmultiplegenomes.RAST.CDS.1880 or Carnobacterium_maltaromaticum_A35_bc79__testmultiplegenomes.RAST.CDS.1881.
- 10-Formyltetrahydrofolate + ATP + 4 L-glutamate => 10-formyltetrahydrofolate-[Glu](5) + ADP + 3 Water + proton + hydrogenphosphate in the cytosol. Folylpolyglutamate Synthetase (10Fthf), encoded by (Carnobacterium_maltaromaticum_A35_bc79__testmultiplegenomes.RAST.CDS.1522 or Carnobacterium_maltaromaticum_A35_bc79__testmultiplegenomes.RAST.CDS.1521) and (Carnobacterium_maltaromaticum_A35_bc79__testmultiplegenomes.RAST.CDS.1522 or Carnobacterium_maltaromaticum_A35_bc79__testmultiplegenomes.RAST.CDS.1521).
- Water + 5,10-Methenyltetrahydrofolate <=> 10-Formyltetrahydrofolate + proton in the cytosol. Methenyltetrahydrofolate Cyclohydrolase (EC 1.5.1.15, 3.5.4.9), encoded by Carnobacterium_maltaromaticum_A35_bc79__testmultiplegenomes.RAST.CDS.2544.
- N2-Formyl-N1-(5-phospho-D-ribosyl)glycinamide + 2 proton + 5,6,7,8-Tetrahydrofolate <=> N1-(5-Phospho-D-ribosyl)glycinamide + Water + 5,10-Methenyltetrahydrofolate in the cytosol. rxn03005, encoded by Carnobacterium_maltaromaticum_A35_bc79__testmultiplegenomes.RAST.CDS.2975.
- 5-formyltetrahydrofolate(2-) + proton <=> Water + 5,10-Methenyltetrahydrofolate in the cytosol. aminomethyltransferase, encoded by Carnobacterium_maltaromaticum_A35_bc79__testmultiplegenomes.RAST.CDS.956 or Carnobacterium_maltaromaticum_A35_bc79__testmultiplegenomes.RAST.CDS.955.
- 5,10-Methylenetetrahydrofolate + Nicotinamide adenine dinucleotide phosphate <=> 5,10-Methenyltetrahydrofolate + Nicotinamide adenine dinucleotide phosphate - reduced in the cytosol. Methylenetetrahydrofolate Dehydrogenase (NADP) (EC 1.5.1.5), encoded by Carnobacterium_maltaromaticum_A35_bc79__testmultiplegenomes.RAST.CDS.2544.
- 5-formyltetrahydrofolate(2-) + ATP => ADP + 5,10-Methenyltetrahydrofolate + hydrogenphosphate in the cytosol. 5-Formethyltetrahydrofolate Cyclo-Ligase (EC 6.3.3.2), encoded by Carnobacterium_maltaromaticum_A35_bc79__testmultiplegenomes.RAST.CDS.2435.
- 5-Methyltetrahydrofolate + Nicotinamide adenine dinucleotide phosphate <=> 2 proton + 5,10-Methylenetetrahydrofolate + Nicotinamide adenine dinucleotide phosphate - reduced in the cytosol. methylenetetrahydrofolate reductase NADPH2, encoded by Carnobacterium_maltaromaticum_A35_bc79__testmultiplegenomes.RAST.CDS.1301 or Carnobacterium_maltaromaticum_A35_bc79__testmultiplegenomes.RAST.CDS.1300 or Carnobacterium_maltaromaticum_A35_bc79__testmultiplegenomes.RAST.CDS.1299.
- 7,8-dihydroneopterin 3-triphosphate(4-) + Water => 2,5-Diamino-6-(5-triphosphoryl-3,4-trihydroxy-2-oxopentyl)- amino-4-oxopyrimidine in the cytosol. 2-Amino-4-Hydroxy-6- (Erythro-1, 2, 3-Trihydroxypropyl) Dihydropteridine Triphosphate 7, 8-8, 9-Dihydrolase (EC 3.5.4.16), encoded by Carnobacterium_maltaromaticum_A35_bc79__testmultiplegenomes.RAST.CDS.2070 or Carnobacterium_maltaromaticum_A35_bc79__testmultiplegenomes.RAST.CDS.2071.
- 2,5-Diaminopyrimidine nucleoside triphosphate => 2,5-Diamino-6-(5-triphosphoryl-3,4-trihydroxy-2-oxopentyl)- amino-4-oxopyrimidine in the cytosol. GTP 7, 8-8, 9-Dihydrolase (EC 3.5.4.16), encoded by Carnobacterium_maltaromaticum_A35_bc79__testmultiplegenomes.RAST.CDS.4117.

Genes: Carnobacterium_maltaromaticum_A35_bc79__testmultiplegenomes.RAST.CDS.1890, Carnobacterium_maltaromaticum_A35_bc79__testmultiplegenomes.RAST.CDS.1522, Carnobacterium_maltaromaticum_A35_bc79__testmultiplegenomes.RAST.CDS.1521, Carnobacterium_maltaromaticum_A35_bc79__testmultiplegenomes.RAST.CDS.956, Carnobacterium_maltaromaticum_A35_bc79__testmultiplegenomes.RAST.CDS.955, Carnobacterium_maltaromaticum_A35_bc79__testmultiplegenomes.RAST.CDS.2435, Carnobacterium_maltaromaticum_A35_bc79__testmultiplegenomes.RAST.CDS.1879, Carnobacterium_maltaromaticum_A35_bc79__testmultiplegenomes.RAST.CDS.1880, Carnobacterium_maltaromaticum_A35_bc79__testmultiplegenomes.RAST.CDS.1881, Carnobacterium_maltaromaticum_A35_bc79__testmultiplegenomes.RAST.CDS.1301, Carnobacterium_maltaromaticum_A35_bc79__testmultiplegenomes.RAST.CDS.1300, Carnobacterium_maltaromaticum_A35_bc79__testmultiplegenomes.RAST.CDS.1299, Carnobacterium_maltaromaticum_A35_bc79__testmultiplegenomes.RAST.CDS.2544, Carnobacterium_maltaromaticum_A35_bc79__testmultiplegenomes.RAST.CDS.2975, Carnobacterium_maltaromaticum_A35_bc79__testmultiplegenomes.RAST.CDS.2070, Carnobacterium_maltaromaticum_A35_bc79__testmultiplegenomes.RAST.CDS.2071, Carnobacterium_maltaromaticum_A35_bc79__testmultiplegenomes.RAST.CDS.4117